AGORA2 Enterococcus faecium E1392: genome-scale metabolic model of Enterococcus faecium E1392 (version 2.01)
AGORA2 reconstructs the metabolism of human-associated microbes: drafts from KBase/ModelSEED refined with the DEMETER pipeline (Heinken et al. 2023, PMID 36658342).

The model has 1086 reactions, 960 metabolites and 780 genes. Metabolites by compartment: cytosol 809, extracellular space 151.

Subsystems (reactions, genes):
- Exchange/demand reaction: 164, 121
- Transport, extracellular: 159, 198
- Glycerophospholipid metabolism: 112, 21
- Fatty acid synthesis: 101, 6
- Cell wall biosynthesis: 57, 26
- Nucleotide interconversion: 57, 31
- Glycolysis/gluconeogenesis: 29, 42
- Pentose phosphate pathway: 24, 23
- Pyrimidine synthesis: 22, 16
- Ubiquinone and other terpenoid-quinone biosynthesis: 19, 2
- Pyruvate metabolism: 18, 20
- Peptide metabolism: 18, 3
- Arginine and proline metabolism: 12, 12
- Pentose and glucuronate interconversions: 12, 14
- Aminosugar metabolism: 12, 13
- Methionine and cysteine metabolism: 12, 19
- Terpenoid backbone biosynthesis: 12, 4
- Fructose and mannose metabolism: 12, 11
- CoA synthesis: 11, 12
- Purine synthesis: 11, 12
- Phenylalanine metabolism: 11, 14
- Folate metabolism: 11, 14
- Galactose metabolism: 10, 10
- NAD metabolism: 10, 8
- Starch and sucrose metabolism: 9, 12
- Plant polysaccharide degradation: 8, 4
- Glycine, serine, alanine, and threonine metabolism: 8, 9
- Lysine metabolism: 7, 7
- Purine catabolism: 7, 6
- Valine, leucine, and isoleucine metabolism: 7, 4
- Pyrimidine catabolism: 7, 6
- Citric acid cycle: 7, 6
- Vitamin B12 metabolism: 6, 0
- Alanine and aspartate metabolism: 6, 8
- Reactions with no subsystem: 6, 6
- Tyrosine metabolism: 5, 9
- Glutamate metabolism: 5, 5
- Squalene and cholesterol synthesis: 5, 5
- Thiamine metabolism: 5, 6
- Propanoate metabolism: 4, 4
- Nucleotide salvage pathway: 4, 4
- Glutathione metabolism: 4, 5
- Drug metabolism: 4, 2
- Cholesterol metabolism: 4, 4
- Vitamin B6 metabolism: 4, 6
- Vitamin B2 metabolism: 4, 6
- Bile acid metabolism: 4, 2
- Glyoxylate and dicarboxylate metabolism: 3, 2
- Inositol phosphate metabolism: 3, 1
- ROS detoxification: 3, 3
- Benzoate degradation: 2, 2
- Butanoate metabolism: 2, 1
- Fatty acid oxidation: 2, 4
- Nucleotide sugar metabolism: 2, 2
- Urea cycle: 2, 1
- Lipopolysaccharide biosynthesis: 2, 2
- Others: 2, 5
- Methane metabolism: 1, 1
- Phosphonate and phosphinate metabolism: 1, 1
- Ascorbate and aldarate metabolism: 1, 1
- Beta-alanine metabolism: 1, 1
- Biotin metabolism: 1, 3
- Heme synthesis: 1, 1
- Heparan sulfate degradation: 1, 2
- tRNA Charging: 1, 1
- Miscellaneous: 1, 0
- Histidine metabolism: 1, 2
- Selenoamino acid metabolism: 1, 1
- Biosynthesis of siderophore group nonribosomal peptides: 1, 2
- Aminophosphonate metabolism: 1, 1
- Oxidative phosphorylation: 1, 1
- Lipoate metabolism: 1, 1
- Sulfur metabolism: 1, 2
- Unassigned: 1, 3